One subsystem of AGORA2 Salmonella enterica subsp enterica serovar Hadar str RI 05P066, a genome-scale metabolic model of Salmonella enterica subsp enterica serovar Hadar str RI 05P066, version 2.01: 202 reactions and 67 genes (part 2 of 2).

reaction | equation | compartment | EC | gene rule | PMID
isotetradecanoyl-glycerol-3-phosphate O-acyltransferase | Glycerol 3-phosphate + H+ + fa1coa,Iso-C14:0 CoA Isotetradecanoyl-CoA => 1-isotetradecanoyl-sn-glycerol 3-phosphate (12-methyl-tridecanoyl, iso-C14) + CoA | cytosol | 2.3.1.15 | (SEH_RS23495 or WP_001272784.1) or (SEH_RS07425 and SEH_RS21005) | -
isotetradecanoyl-1-acylglycerol-3-phosphate O-acyltransferase | 1-isotetradecanoyl-sn-glycerol 3-phosphate (12-methyl-tridecanoyl, iso-C14) + fa1coa,Iso-C14:0 CoA Isotetradecanoyl-CoA => CoA + H+ + 1,2-diisotetradecanoyl-sn-glycerol 3-phosphate (12-methyl-tridecanoyl, iso-C14) | cytosol | 2.3.1.51 | SEH_RS21175 or WP_000965730.1 | -
isotetradecanoyl-phosphatidate cytidylyltransferase | CTP + H+ + 1,2-diisotetradecanoyl-sn-glycerol 3-phosphate (12-methyl-tridecanoyl, iso-C14) => CDP-1,2-diisotetradecanoylglycerol (12-methyl-tridecanoyl, iso-C14) + Diphosphate | cytosol | 2.7.7.41 | WP_000922422.1 or SEH_RS25340 | -
isotetradecanoyl-CDPdiacylglycerolsn-glycerol-3-phosphate 3-phosphatidyltransferase | CDP-1,2-diisotetradecanoylglycerol (12-methyl-tridecanoyl, iso-C14) + Glycerol 3-phosphate => CMP + H+ + Phosphatidylglycerophosphate (12-methyltridecanoyl, iso-C14) | cytosol | 2.7.8.5 | WP_001160192.1 or SEH_RS08825 | -
isotetradecanoyl-Phosphatidylglycerophosphate phosphohydrolase | H2O + Phosphatidylglycerophosphate (12-methyltridecanoyl, iso-C14) => Phosphatidylglycerol (12-methyltridecanoyl, iso-C14) + phosphate | cytosol | 3.1.3.27 | (SEH_RS14210 or WP_000154063.1) or (SEH_RS09935 or WP_000948636.1) | -
isotetradecanoyl-CDPdiacylglycerol-serine O-phosphatidyltransferase | CDP-1,2-diisotetradecanoylglycerol (12-methyl-tridecanoyl, iso-C14) + L-serine => CMP + H+ + Phosphatidylserine (12-methyl-tridecanoyl, iso-C14) | cytosol | 2.7.8.8 | SEH_RS18345 | -
isotetradecanoyl-phosphatidylserine decarboxylase | H+ + Phosphatidylserine (12-methyl-tridecanoyl, iso-C14) => CO2 + Phosphatidylethanolamine (12-methyl-tridecanoyl, iso-C14) | cytosol | 4.1.1.65 | SEH_RS23010 | -
isopentadecanoyl-glycerol-3-phosphate O-acyltransferase | Glycerol 3-phosphate + H+ + fa3coa,Iso-C15:0 CoA Isopentadecanoyl-CoA => 1-isopentadecanoyl-sn-glycerol 3-phosphate (13-methyl-tetradecanoyl, iso-C15) + CoA | cytosol | 2.3.1.15 | (SEH_RS23495 or WP_001272784.1) or (SEH_RS21005 and SEH_RS07425) | -
isopentadecanoyl-1-acylglycerol-3-phosphate O-acyltransferase | 1-isopentadecanoyl-sn-glycerol 3-phosphate (13-methyl-tetradecanoyl, iso-C15) + fa3coa,Iso-C15:0 CoA Isopentadecanoyl-CoA => CoA + H+ + 1,2-diisopentadecanoyl-sn-glycerol 3-phosphate (13-methyl-tetradecanoyl, iso-C15) | cytosol | 2.3.1.51 | SEH_RS21175 or WP_000965730.1 | -
isopentadecanoyl-phosphatidate cytidylyltransferase | CTP + H+ + 1,2-diisopentadecanoyl-sn-glycerol 3-phosphate (13-methyl-tetradecanoyl, iso-C15) => CDP-1,2-diisopentadecanoylglycerol (13-methyl-tetradecanoyl, iso-C15) + Diphosphate | cytosol | 2.7.7.41 | SEH_RS25340 or WP_000922422.1 | -
isopentadecanoyl-CDPdiacylglycerolsn-glycerol-3-phosphate 3-phosphatidyltransferase | CDP-1,2-diisopentadecanoylglycerol (13-methyl-tetradecanoyl, iso-C15) + Glycerol 3-phosphate => CMP + H+ + Phosphatidylglycerophosphate (13-methyltetradecanoyl, iso-C15) | cytosol | 2.7.8.5 | WP_001160192.1 or SEH_RS08825 | -
isopentadecanoyl-Phosphatidylglycerophosphate phosphohydrolase | H2O + Phosphatidylglycerophosphate (13-methyltetradecanoyl, iso-C15) => Phosphatidylglycerol (13-methyltetradecanoyl, iso-C15) + phosphate | cytosol | 3.1.3.27 | (WP_000154063.1 or SEH_RS14210) or (SEH_RS09935 or WP_000948636.1) | -
isopentadecanoyl-CDPdiacylglycerol-serine O-phosphatidyltransferase | CDP-1,2-diisopentadecanoylglycerol (13-methyl-tetradecanoyl, iso-C15) + L-serine => CMP + H+ + Phosphatidylserine (13-methyl-tetradecanoyl, iso-C15) | cytosol | 2.7.8.8 | SEH_RS18345 | -
isopentadecanoyl-phosphatidylserine decarboxylase | H+ + Phosphatidylserine (13-methyl-tetradecanoyl, iso-C15) => CO2 + Phosphatidylethanolamine (13-methyl-tetradecanoyl, iso-C15) | cytosol | 4.1.1.65 | SEH_RS23010 | -
isohexadecanoyl-glycerol-3-phosphate O-acyltransferase | Glycerol 3-phosphate + H+ + fa6coa,Iso-C16:0 CoA Isohexadecanoyl-CoA => 1-isohexadecanoyl-sn-glycerol 3-phosphate (14-methyl-pentadecanoyl, iso-C16) + CoA | cytosol | 2.3.1.15 | (SEH_RS23495 or WP_001272784.1) or (SEH_RS21005 and SEH_RS07425) | -
isohexadecanoyl-1-acylglycerol-3-phosphate O-acyltransferase | 1-isohexadecanoyl-sn-glycerol 3-phosphate (14-methyl-pentadecanoyl, iso-C16) + fa6coa,Iso-C16:0 CoA Isohexadecanoyl-CoA => CoA + H+ + 1,2-diisohexadecanoyl-sn-glycerol 3-phosphate (14-methyl-pentadecanoyl, iso-C16) | cytosol | 2.3.1.51 | SEH_RS21175 or WP_000965730.1 | -
isohexadecanoyl-phosphatidate cytidylyltransferase | CTP + H+ + 1,2-diisohexadecanoyl-sn-glycerol 3-phosphate (14-methyl-pentadecanoyl, iso-C16) => CDP-1,2-diisohexadecanoylglycerol (14-methyl-pentadecanoyl, iso-C16) + Diphosphate | cytosol | 2.7.7.41 | SEH_RS25340 or WP_000922422.1 | -
isohexadecanoyl-CDPdiacylglycerolsn-glycerol-3-phosphate 3-phosphatidyltransferase | CDP-1,2-diisohexadecanoylglycerol (14-methyl-pentadecanoyl, iso-C16) + Glycerol 3-phosphate => CMP + H+ + Phosphatidylglycerophosphate (14-methylpentadecanoyl, iso-C16) | cytosol | 2.7.8.5 | WP_001160192.1 or SEH_RS08825 | -
isohexadecanoyl-Phosphatidylglycerophosphate phosphohydrolase | H2O + Phosphatidylglycerophosphate (14-methylpentadecanoyl, iso-C16) => Phosphatidylglycerol (14-methylpentadecanoyl, iso-C16) + phosphate | cytosol | 3.1.3.27 | (SEH_RS14210 or WP_000154063.1) or (WP_000948636.1 or SEH_RS09935) | -
isohexadecanoyl-CDPdiacylglycerol-serine O-phosphatidyltransferase | CDP-1,2-diisohexadecanoylglycerol (14-methyl-pentadecanoyl, iso-C16) + L-serine => CMP + H+ + Phosphatidylserine (14-methyl-pentadecanoyl, iso-C16) | cytosol | 2.7.8.8 | SEH_RS18345 | -
isohexadecanoyl-phosphatidylserine decarboxylase | H+ + Phosphatidylserine (14-methyl-pentadecanoyl, iso-C16) => CO2 + Phosphatidylethanolamine (14-methyl-pentadecanoyl, iso-C16) | cytosol | 4.1.1.65 | SEH_RS23010 | -
isoheptadecanoyl-glycerol-3-phosphate O-acyltransferase | Glycerol 3-phosphate + fa11coa, Iso-C17:0 CoA Isoheptadecanoyl-CoA => 1-isoheptadecanoyl-sn-glycerol 3-phosphate (15-methyl-hexadecanoyl, iso-C17) + CoA | cytosol | 2.3.1.15 | (WP_001272784.1 or SEH_RS23495) or (SEH_RS21005 and SEH_RS07425) | -
isoheptadecanoyl-1-acylglycerol-3-phosphate O-acyltransferase | 1-isoheptadecanoyl-sn-glycerol 3-phosphate (15-methyl-hexadecanoyl, iso-C17) + fa11coa, Iso-C17:0 CoA Isoheptadecanoyl-CoA => CoA + 1,2-diisoheptadecanoyl-sn-glycerol 3-phosphate (15-methyl-hexadecanoyl, iso-C17) | cytosol | 2.3.1.51 | WP_000965730.1 or SEH_RS21175 | -
isoheptadecanoyl-phosphatidate cytidylyltransferase | CTP + H+ + 1,2-diisoheptadecanoyl-sn-glycerol 3-phosphate (15-methyl-hexadecanoyl, iso-C17) => CDP-1,2-diisoheptadecanoylglycerol (15-methyl-hexadecanoyl, iso-C17) + Diphosphate | cytosol | 2.7.7.41 | SEH_RS25340 or WP_000922422.1 | -
isoheptadecanoyl-CDPdiacylglycerolsn-glycerol-3-phosphate 3-phosphatidyltransferase | CDP-1,2-diisoheptadecanoylglycerol (15-methyl-hexadecanoyl, iso-C17) + Glycerol 3-phosphate => CMP + H+ + Phosphatidylglycerophosphate (15-methyl-hexadecanoyl, iso-C17) | cytosol | 2.7.8.5 | SEH_RS08825 or WP_001160192.1 | -
isoheptadecanoyl-Phosphatidylglycerophosphate phosphohydrolase | H2O + Phosphatidylglycerophosphate (15-methyl-hexadecanoyl, iso-C17) => Phosphatidylglycerol (15-methyl-hexadecanoyl, iso-C17) + phosphate | cytosol | 3.1.3.27 | (WP_000154063.1 or SEH_RS14210) or (SEH_RS09935 or WP_000948636.1) | -
isoheptadecanoyl-CDPdiacylglycerol-serine O-phosphatidyltransferase | CDP-1,2-diisoheptadecanoylglycerol (15-methyl-hexadecanoyl, iso-C17) + L-serine => CMP + H+ + Phosphatidylserine (15-methyl-hexadecanoyl, iso-C17) | cytosol | 2.7.8.8 | SEH_RS18345 | -
isoheptadecanoyl-phosphatidylserine decarboxylase | H+ + Phosphatidylserine (15-methyl-hexadecanoyl, iso-C17) => CO2 + Phosphatidylethanolamine (15-methyl-hexadecanoyl, iso-C17) | cytosol | 4.1.1.65 | SEH_RS23010 | -
Glycerol-3-Phosphate Dehydrogenase (NAD) | Glycerol 3-phosphate + NAD+ <=> Dihydroxyacetone phosphate + H+ + NADH | cytosol | 1.1.1.94 | SEH_RS11755 or SEH_RS11755 | -
Alkaline Phosphatase | Dihydroxyacetone phosphate + H2O => glycerone + phosphate | cytosol | 3.1.3.1 | WP_000217910.1 or WP_000985570.1 | -
Acyl-CoA:glycerone-phosphate O-acyltransferase | Acyl coenzyme A + Dihydroxyacetone phosphate <=> 1-acylglycerone 3-phosphate(2-) + CoA + H+ | cytosol | - | WP_001122767.1 or SEH_RS23760 | -
glycerol-3-phosphate dehydrogenase (NADP) | Glycerol 3-phosphate + NADP+ => Dihydroxyacetone phosphate + H+ + NADPH | cytosol | 1.1.1.94 | SEH_RS11755 or SEH_RS11755 | -
glycerol-3-phosphate dehydrogenase (ubiquinone-8) | Glycerol 3-phosphate + Ubiquinone-8 => Dihydroxyacetone phosphate + Ubiquinol-8 | cytosol | 1.1.99.5 | WP_000448178.1 | -
glycerol-3-phosphate dehydrogenase (menaquinone-8) | Glycerol 3-phosphate + Menaquinone 8 => Dihydroxyacetone phosphate + Menaquinol 8 | cytosol | 1.1.99.5 | SEH_RS12600 or (SEH_RS16490 and (SEH_RS16485 or WP_000667152.1)) | -
glycerol-3-phosphate dehydrogenase (demethylmenaquinone-8) | 2-Demethylmenaquinone 8 + Glycerol 3-phosphate => 2-Demethylmenaquinol 8 + Dihydroxyacetone phosphate | cytosol | 1.1.99.5 | SEH_RS12600 or (SEH_RS16490 and (SEH_RS16485 or WP_000667152.1)) | -
glycerol 3 phosphate dehydrogenase FAD irreversible | FAD + Glycerol 3-phosphate => Dihydroxyacetone phosphate + FADH2 | cytosol | - | (SEH_RS16485 or WP_000667152.1) or SEH_RS12600 or SEH_RS16490 or WP_000448178.1 | -
Phosphatidylserine syntase (n-C14:0) | CDP-1,2-ditetradecanoylglycerol + L-serine => CMP + H+ + phosphatidylserine (ditetradecanoyl, n-C14:0) | cytosol | 2.7.8.8 | SEH_RS18345 | -
Phosphatidylserine decarboxylase (n-C14:0) | H+ + phosphatidylserine (ditetradecanoyl, n-C14:0) => CO2 + phosphatidylethanolamine (ditetradecanoyl, n-C14:0) | cytosol | 4.1.1.65 | SEH_RS23010 | -
N-Acyl-L-amino-acid amidohydrolase | N-Acyl-L-amino acid + H2O <=> R total + H+ + L-2-Amino acid | cytosol | - | WP_001277825.1 | -
diacylglycerol kinase (n-C12:0) | 1,2-Diacyl-sn-glycerol (didodecanoyl, n-C12:0) + ATP => ADP + H+ + 1,2-didodecanoyl-sn-glycerol 3-phosphate | cytosol | 2.7.1.107 | SEH_RS23490 or WP_000002900.1 | -
diacylglycerol kinase (n-C14:0) | 1,2-Diacyl-sn-glycerol (ditetradecanoyl, n-C14:0) + ATP => ADP + H+ + 1,2-ditetradecanoyl-sn-glycerol 3-phosphate | cytosol | 2.7.1.107 | SEH_RS23490 or WP_000002900.1 | -
diacylglycerol kinase (n-C14:1) | 1,2-Diacyl-sn-glycerol (ditetradec-7-enoyl, n-C14:1) + ATP => ADP + H+ + 1,2-ditetradec-7-enoyl-sn-glycerol 3-phosphate | cytosol | 2.7.1.107 | WP_000002900.1 or SEH_RS23490 | -
diacylglycerol kinase (n-C16:0) | 1,2-Diacyl-sn-glycerol (dihexadecanoyl, n-C16:0) + ATP => ADP + H+ + 1,2-dihexadecanoyl-sn-glycerol 3-phosphate | cytosol | 2.7.1.107 | WP_000002900.1 or SEH_RS23490 | -
diacylglycerol kinase (n-C16:1) | 1,2-Diacyl-sn-glycerol (dihexadec-9-enoyl, n-C16:1) + ATP => ADP + H+ + 1,2-dihexadec-9-enoyl-sn-glycerol 3-phosphate | cytosol | 2.7.1.107 | WP_000002900.1 or SEH_RS23490 | -
diacylglycerol kinase (n-C18:0) | 1,2-Diacyl-sn-glycerol (dioctadecanoyl, n-C18:0) + ATP => ADP + H+ + 1,2-dioctadecanoyl-sn-glycerol 3-phosphate | cytosol | 2.7.1.107 | SEH_RS23490 or WP_000002900.1 | -
diacylglycerol kinase (n-C18:1) | 1,2-Diacyl-sn-glycerol (dioctadec-11-enoyl, n-C18:1) + ATP => ADP + H+ + 1,2-dioctadec-11-enoyl-sn-glycerol 3-phosphate | cytosol | 2.7.1.107 | SEH_RS23490 or WP_000002900.1 | -
Ethanolamine-Phosphate Cytidylyltransferase | (2-Aminoethyl)phosphonate + CTP + H+ => CMP-2-aminoethylphosphonate + Diphosphate | cytosol | 2.7.7.14 | SEH_RS27340 | -
Glycerophosphodiester Phosphodiesterase (Glycerophosphocholine) | sn-Glycero-3-phosphocholine + H2O => Choline + Glycerol 3-phosphate + H+ | cytosol | 3.1.4.2, 3.1.4.46 | (WP_000073542.1 or SEH_RS12470 or WP_000858946.1) or SEH_RS16500 | -
Choline dehydrogenase (NADP) | Choline + NADP+ <=> betaine aldehyde + H+ + NADPH | cytosol | - | SEH_RS09750 or SEH_RS10625 or WP_000152563.1 or SEH_RS19490 or WP_000864928.1 or WP_000645183.1 | -
Phosphatidylcholine:Sterol O-Acyltransferase | cholesterol + Phosphatidylcholine => lysophosphatidylcholine + cholesterol ester | cytosol | 2.3.1.43 | WP_000118942.1 or SEH_RS24525 | -
Lysolecithin 2,3-acylmutase | 2-Acyl-Sn-Glycero-3-Phosphocholine <=> lysophosphatidylcholine | cytosol | - | SEH_RS20425 or WP_000071169.1 | -
anteisoheptadecanoyl-Diacylglycerol kinase | 1,2-Dianteisoheptadecanoyl-sn-glycerol + ATP => ADP + H+ + 1,2-dianteisoheptadecanoyl-sn-glycerol 3-phosphate (14-methyl-hexadecanoyl, anteiso-C17) | cytosol | 2.7.1.107 | WP_000002900.1 or SEH_RS23490 | -
anteisopentadecanoyl-Diacylglycerol kinase | 1,2-Dianteisopentadecanoyl-sn-glycerol + ATP => ADP + H+ + 1,2-dianteisopentadecanoyl-sn-glycerol 3-phosphate (12-methyl-tetradecanoyl, anteiso-C15) | cytosol | 2.7.1.107 | SEH_RS23490 or WP_000002900.1 | -
isoheptadecanoyl-Diacylglycerol kinase | 1,2-Diisoheptadecanoyl-sn-glycerol + ATP => ADP + H+ + 1,2-diisoheptadecanoyl-sn-glycerol 3-phosphate (15-methyl-hexadecanoyl, iso-C17) | cytosol | 2.7.1.107 | WP_000002900.1 or SEH_RS23490 | -
isohexadecanoyl-Diacylglycerol kinase | 1,2-Diisohexadecanoyl-sn-glycerol + ATP => ADP + H+ + 1,2-diisohexadecanoyl-sn-glycerol 3-phosphate (14-methyl-pentadecanoyl, iso-C16) | cytosol | 2.7.1.107 | SEH_RS23490 or WP_000002900.1 | -
isopentadecanoyl-Diacylglycerol kinase | 1,2-Diisopentadecanoyl-sn-glycerol + ATP => ADP + H+ + 1,2-diisopentadecanoyl-sn-glycerol 3-phosphate (13-methyl-tetradecanoyl, iso-C15) | cytosol | 2.7.1.107 | WP_000002900.1 or SEH_RS23490 | -
isotetradecanoyl-Diacylglycerol kinase | 1,2-Diisotetradecanoyl-sn-glycerol + ATP => ADP + H+ + 1,2-diisotetradecanoyl-sn-glycerol 3-phosphate (12-methyl-tridecanoyl, iso-C14) | cytosol | 2.7.1.107 | WP_000002900.1 or SEH_RS23490 | -
Lysophospholipase L1 (2-acylglycerophosphoethanolamine, n-C12:0) | 1-Acyl-sn-glycero-3-phosphoethanolamine (n-C12:0) + H2O => laurate + sn-Glycero-3-phosphoethanolamine + H+ | cytosol | 3.1.1.5 | WP_000487685.1 or SEH_RS22325 | -
Glycerophosphodiester phosphodiesterase (Glycerophosphoethanolamine) | sn-Glycero-3-phosphoethanolamine + H2O => Ethanolamine + Glycerol 3-phosphate + H+ | cytosol | 3.1.4.46 | (SEH_RS12470 or WP_000073542.1 or WP_000858946.1) or SEH_RS16500 | -
Lysophospholipase L1 (2-acylglycerophosphoethanolamine, n-C14:0) | 1-Acyl-sn-glycero-3-phosphoethanolamine (n-C14:0) + H2O => sn-Glycero-3-phosphoethanolamine + H+ + tetradecanoate (n-C14:0) | cytosol | 3.1.1.5 | SEH_RS22325 or WP_000487685.1 | -
Lysophospholipase L1 (2-acylglycerophosphoethanolamine, n-C14:1) | 1-Acyl-sn-glycero-3-phosphoethanolamine (n-C14:1) + H2O => sn-Glycero-3-phosphoethanolamine + H+ + tetradecenoate (n-C14:1) | cytosol | 3.1.1.5 | WP_000487685.1 or SEH_RS22325 | -
Lysophospholipase L1 (2-acylglycerophosphoethanolamine, n-C16:0) | 1-Acyl-sn-glycero-3-phosphoethanolamine (n-C16:0) + H2O => sn-Glycero-3-phosphoethanolamine + H+ + Hexadecanoate (n-C16:0) | cytosol | 3.1.1.5 | WP_000487685.1 or SEH_RS22325 | -
Lysophospholipase L1 (2-acylglycerophosphoethanolamine, n-C16:1) | 1-Acyl-sn-glycero-3-phosphoethanolamine (n-C16:1) + H2O => sn-Glycero-3-phosphoethanolamine + H+ + Hexadecenoate (n-C16:1) | cytosol | 3.1.1.5 | WP_000487685.1 or SEH_RS22325 | -
Lysophospholipase L1 (2-acylglycerophosphoethanolamine, n-C18:0) | 1-Acyl-sn-glycero-3-phosphoethanolamine (n-C18:0) + H2O => sn-Glycero-3-phosphoethanolamine + H+ + octadecanoate (n-C18:0) | cytosol | 3.1.1.5 | SEH_RS22325 or WP_000487685.1 | -
Lysophospholipase L1 (2-acylglycerophosphoethanolamine, n-C18:1) | 1-Acyl-sn-glycero-3-phosphoethanolamine (n-C18:1) + H2O => sn-Glycero-3-phosphoethanolamine + H+ + octadecenoate (n-C18:1) | cytosol | 3.1.1.5 | SEH_RS22325 or WP_000487685.1 | -
Lysophospholipase L1 (2-acylglycerophosphoglycerol, n-C12:0) | 1-Acyl-sn-glycero-3-phosphoglycerol (n-C12:0) + H2O => laurate + Glycerophosphoglycerol + H+ | cytosol | 3.1.1.5 | WP_000487685.1 or SEH_RS22325 | -
Glycerophosphodiester phosphodiesterase (Glycerophosphoglycerol) | Glycerophosphoglycerol + H2O => Glycerol 3-phosphate + Glycerol + H+ | cytosol | 3.1.4.46 | (WP_000858946.1 or WP_000073542.1 or SEH_RS12470) or SEH_RS16500 | -
Lysophospholipase L1 (2-acylglycerophosphoglycerol, n-C14:0) | 1-Acyl-sn-glycero-3-phosphoglycerol (n-C14:0) + H2O => Glycerophosphoglycerol + H+ + tetradecanoate (n-C14:0) | cytosol | 3.1.1.5 | SEH_RS22325 or WP_000487685.1 | -
Lysophospholipase L1 (2-acylglycerophosphoglycerol, n-C14:1) | 1-Acyl-sn-glycero-3-phosphoglycerol (n-C14:1) + H2O => Glycerophosphoglycerol + H+ + tetradecenoate (n-C14:1) | cytosol | 3.1.1.5 | WP_000487685.1 or SEH_RS22325 | -
Lysophospholipase L1 (2-acylglycerophosphoglycerol, n-C16:0) | 1-Acyl-sn-glycero-3-phosphoglycerol (n-C16:0) + H2O => Glycerophosphoglycerol + H+ + Hexadecanoate (n-C16:0) | cytosol | 3.1.1.5 | WP_000487685.1 or SEH_RS22325 | -
Lysophospholipase L1 (2-acylglycerophosphoglycerol, n-C16:1) | 1-Acyl-sn-glycero-3-phosphoglycerol (n-C16:1) + H2O => Glycerophosphoglycerol + H+ + Hexadecenoate (n-C16:1) | cytosol | 3.1.1.5 | WP_000487685.1 or SEH_RS22325 | -
Lysophospholipase L1 (2-acylglycerophosphoglycerol, n-C18:0) | 1-Acyl-sn-glycero-3-phosphoglycerol (n-C18:0) + H2O => Glycerophosphoglycerol + H+ + octadecanoate (n-C18:0) | cytosol | 3.1.1.5 | SEH_RS22325 or WP_000487685.1 | -
Lysophospholipase L1 (2-acylglycerophosphoglycerol, n-C18:1) | 1-Acyl-sn-glycero-3-phosphoglycerol (n-C18:1) + H2O => Glycerophosphoglycerol + H+ + octadecenoate (n-C18:1) | cytosol | 3.1.1.5 | WP_000487685.1 or SEH_RS22325 | -
Lysophospholipase L2 (2-acylglycerophosphotidate, n-C12:0) | 2-dodecanoyl-sn-glycerol 3-phosphate + H2O => laurate + Glycerol 3-phosphate + 2 H+ | cytosol | 3.1.1.5 | WP_000487685.1 or SEH_RS22325 | -
Lysophospholipase L2 (2-acylglycerophosphotidate, n-C14:0) | 2-tetradecanoyl-sn-glycerol 3-phosphate + H2O => Glycerol 3-phosphate + 2 H+ + tetradecanoate (n-C14:0) | cytosol | 3.1.1.5 | WP_000487685.1 or SEH_RS22325 | -
Lysophospholipase L2 (2-acylglycerophosphotidate, n-C14:1) | 2-tetradec-7-enoyl-sn-glycerol 3-phosphate + H2O => Glycerol 3-phosphate + 2 H+ + tetradecenoate (n-C14:1) | cytosol | 3.1.1.5 | WP_000487685.1 or SEH_RS22325 | -
Lysophospholipase L2 (2-acylglycerophosphotidate, n-C16:0) | 2-hexadecanoyl-sn-glycerol 3-phosphate + H2O => Glycerol 3-phosphate + 2 H+ + Hexadecanoate (n-C16:0) | cytosol | 3.1.1.5 | SEH_RS22325 or WP_000487685.1 | -
Lysophospholipase L2 (2-acylglycerophosphotidate, n-C16:1) | 2-hexadec-9-enoyl-sn-glycerol 3-phosphate + H2O => Glycerol 3-phosphate + 2 H+ + Hexadecenoate (n-C16:1) | cytosol | 3.1.1.5 | WP_000487685.1 or SEH_RS22325 | -
Lysophospholipase L2 (2-acylglycerophosphotidate, n-C18:0) | 2-octadecanoyl-sn-glycerol 3-phosphate + H2O => Glycerol 3-phosphate + 2 H+ + octadecanoate (n-C18:0) | cytosol | 3.1.1.5 | SEH_RS22325 or WP_000487685.1 | -
Lysophospholipase L2 (2-acylglycerophosphotidate, n-C18:1) | 2-octadec-11-enoyl-sn-glycerol 3-phosphate + H2O => Glycerol 3-phosphate + 2 H+ + octadecenoate (n-C18:1) | cytosol | 3.1.1.5 | SEH_RS22325 or WP_000487685.1 | -
Lysophospholipase L2 (2-acylglycerophosphoethanolamine, n-C12:0) | 2-Acyl-sn-glycero-3-phosphoethanolamine (n-C12:0) + H2O => laurate + sn-Glycero-3-phosphoethanolamine + H+ | cytosol | 3.1.1.5 | WP_000487685.1 or SEH_RS22325 | -
Lysophospholipase L2 (2-acylglycerophosphoethanolamine, n-C14:0) | 2-Acyl-sn-glycero-3-phosphoethanolamine (n-C14:0) + H2O => sn-Glycero-3-phosphoethanolamine + H+ + tetradecanoate (n-C14:0) | cytosol | 3.1.1.5 | SEH_RS22325 or WP_000487685.1 | -
Lysophospholipase L2 (2-acylglycerophosphoethanolamine, n-C14:1) | 2-Acyl-sn-glycero-3-phosphoethanolamine (n-C14:1) + H2O => sn-Glycero-3-phosphoethanolamine + H+ + tetradecenoate (n-C14:1) | cytosol | 3.1.1.5 | WP_000487685.1 or SEH_RS22325 | -
Lysophospholipase L2 (2-acylglycerophosphoethanolamine, n-C16:0) | 2-Acyl-sn-glycero-3-phosphoethanolamine (n-C16:0) + H2O => sn-Glycero-3-phosphoethanolamine + H+ + Hexadecanoate (n-C16:0) | cytosol | 3.1.1.5 | SEH_RS22325 or WP_000487685.1 | -
Lysophospholipase L2 (2-acylglycerophosphoethanolamine, n-C16:1) | 2-Acyl-sn-glycero-3-phosphoethanolamine (n-C16:1) + H2O => sn-Glycero-3-phosphoethanolamine + H+ + Hexadecenoate (n-C16:1) | cytosol | 3.1.1.5 | SEH_RS22325 or WP_000487685.1 | -
Lysophospholipase L2 (2-acylglycerophosphoethanolamine, n-C18:0) | 2-Acyl-sn-glycero-3-phosphoethanolamine (n-C18:0) + H2O => sn-Glycero-3-phosphoethanolamine + H+ + octadecanoate (n-C18:0) | cytosol | 3.1.1.5 | SEH_RS22325 or WP_000487685.1 | -
Lysophospholipase L2 (2-acylglycerophosphoethanolamine, n-C18:1) | 2-Acyl-sn-glycero-3-phosphoethanolamine (n-C18:1) + H2O => sn-Glycero-3-phosphoethanolamine + H+ + octadecenoate (n-C18:1) | cytosol | 3.1.1.5 | SEH_RS22325 or WP_000487685.1 | -
Lysophospholipase L2 (2-acylglycerophosphoglycerol, n-C12:0) | 2-Acyl-sn-glycero-3-phosphoglycerol (n-C12:0) + H2O => laurate + Glycerophosphoglycerol + H+ | cytosol | 3.1.1.5 | SEH_RS22325 or WP_000487685.1 | -
Lysophospholipase L2 (2-acylglycerophosphoglycerol, n-C14:0) | 2-Acyl-sn-glycero-3-phosphoglycerol (n-C14:0) + H2O => Glycerophosphoglycerol + H+ + tetradecanoate (n-C14:0) | cytosol | 3.1.1.5 | SEH_RS22325 or WP_000487685.1 | -
Lysophospholipase L2 (2-acylglycerophosphoglycerol, n-C14:1) | 2-Acyl-sn-glycero-3-phosphoglycerol (n-C14:1) + H2O => Glycerophosphoglycerol + H+ + tetradecenoate (n-C14:1) | cytosol | 3.1.1.5 | SEH_RS22325 or WP_000487685.1 | -
Lysophospholipase L2 (2-acylglycerophosphoglycerol, n-C16:0) | 2-Acyl-sn-glycero-3-phosphoglycerol (n-C16:0) + H2O => Glycerophosphoglycerol + H+ + Hexadecanoate (n-C16:0) | cytosol | 3.1.1.5 | SEH_RS22325 or WP_000487685.1 | -
Lysophospholipase L2 (2-acylglycerophosphoglycerol, n-C16:1) | 2-Acyl-sn-glycero-3-phosphoglycerol (n-C16:1) + H2O => Glycerophosphoglycerol + H+ + Hexadecenoate (n-C16:1) | cytosol | 3.1.1.5 | WP_000487685.1 or SEH_RS22325 | -
Lysophospholipase L2 (2-acylglycerophosphoglycerol, n-C18:0) | 2-Acyl-sn-glycero-3-phosphoglycerol (n-C18:0) + H2O => Glycerophosphoglycerol + H+ + octadecanoate (n-C18:0) | cytosol | 3.1.1.5 | SEH_RS22325 or WP_000487685.1 | -
Lysophospholipase L2 (2-acylglycerophosphoglycerol, n-C18:1) | 2-Acyl-sn-glycero-3-phosphoglycerol (n-C18:1) + H2O => Glycerophosphoglycerol + H+ + octadecenoate (n-C18:1) | cytosol | 3.1.1.5 | SEH_RS22325 or WP_000487685.1 | -
Serine-phosphoethanolamine ethanolaminephosphohydrolase | H2O + Serine phosphoethanolamine <=> O-phosphonatoethanaminium(1-) + H+ + L-serine | cytosol | - | SEH_RS21125 | -
Phosphoethanolamine Cytidyltransferase | CTP + O-phosphonatoethanaminium(1-) + H+ => CDP-ethanolamine(1-) + Diphosphate | cytosol | 2.7.7.14 | SEH_RS27340 | -
Alkyl Acylglycerol Phosphoethanolamine Transferase | 1-alkyl 2-acylglycerol + CDP-ethanolamine(1-) + H+ => 1-alkyl 2-acylglycerol 3-phosphoethanolamine + CMP + H2O | cytosol | - | WP_000964138.1 or SEH_RS18405 | -
S-Adenosyl-L-Methionine:Ethanolamine-Phosphate N-Methyltransferase | S-Adenosyl-L-methionine + O-phosphonatoethanaminium(1-) <=> N-methylethanolaminium phosphate(1-) + S-Adenosyl-L-homocysteine + H+ | cytosol | 2.1.1.103 | WP_000138962.1 | -
CTP:N-methylethanolamine-phosphate cytidylyltransferase | N-methylethanolaminium phosphate(1-) + CTP + H+ <=> CDP-N-methylethanolamine + Diphosphate | cytosol | - | SEH_RS17390 or WP_000741649.1 | -

Subsystem: Glycerophospholipid metabolism